Pyrimidine metabolism in Schaalia odontolytica
Subsystem of 1660.0 (lanl/friendlyNets), a genome-scale metabolic model of Schaalia odontolytica. It holds 36 reactions and 27 genes.
The model file names no subsystems; reactions are grouped by the subsystem or pathway that their identifiers have in BiGG, VMH, KEGG or MetaCyc, so a group may be only a fragment of its pathway.

reaction | equation | compartment | EC | gene rule | PMID
ATP:CMP phosphotransferase | ATP + CMP + H+ <-> ADP + CDP | cytosol | 2.7.4.14, 2.7.4.25 | WP_060567308.1 | -
2'-Deoxycytidine diphosphate:oxidized-thioredoxin 2'-oxidoreductase | CDP + trdrd -> H2O + dCDP + trdox | cytosol | 1.17.4.1 | WP_060566132.1 and WP_060566148.1 and WP_060566149.1 | -
ATP:dCDP phosphotransferase | dCDP + ATP <-> dCTP + ADP | cytosol | 2.7.4.6 | ndk [WP_003792595.1] | -
dCTP aminohydrolase (dUMP-forming) | 2 H2O + dCTP -> dUMP + PPi + NH3 + H+ | cytosol | 3.5.4.30 | WP_003791007.1 | -
ATP:dUMP phosphotransferase | ATP + H+ + dUMP <-> ADP + dUDP | cytosol | 2.7.4.4, 2.7.4.9 | WP_060566234.1 | -
ATP:dUDP phosphotransferase | dUDP + ATP <-> dUTP + ADP | cytosol | 2.7.4.6 | ndk [WP_003792595.1] | -
2'-Deoxyuridine 5'-monophosphate phosphohydrolase | H2O + dUMP -> Phosphate + Deoxyuridine | cytosol | 3.1.3.5 | WP_034463892.1 or WP_060565742.1 or WP_060566088.1 or WP_138134129.1 | -
deoxyuridine:orthophosphate 2-deoxy-D-ribosyltransferase | Phosphate + Deoxyuridine <-> Uracil + deoxyribose-1-phosphate | cytosol | 2.4.2.1, 2.4.2.23, 2.4.2.3 | WP_060565736.1 or WP_060565734.1 or WP_060566785.1 | -
UMP:diphosphate phospho-alpha-D-ribosyltransferase | Uracil + PRPP -> PPi + H+ + UMP | cytosol | 2.4.2.9 | WP_060567276.1 and WP_060566200.1 | -
Uridine 5'-monophosphate phosphohydrolase | H2O + UMP -> Uridine + Phosphate | cytosol | 3.1.3.5 | WP_060565742.1 or WP_060566088.1 or WP_138134129.1 or WP_034463892.1 | -
Uridine:phosphate alpha-D-ribosyltransferase | Phosphate + Uridine <-> Uracil + Ribose 1-phosphate | cytosol | 2.4.2.2, 2.4.2.3 | WP_060565736.1 | -
Cytidine:orthophosphate alpha-D-ribosyltransferase | Phosphate + Cytidine <-> Cytosine + Ribose 1-phosphate | cytosol | 2.4.2.2 | WP_060565736.1 | -
Cytidine-5'-monophosphate phosphoribohydrolase | ribose-5-phosphate + Cytosine -> H2O + CMP | cytosol | 3.2.2.10 | - | -
ATP:UMP phosphotransferase | ATP + H+ + UMP <-> ADP + UDP | cytosol | 2.7.4.14, 2.7.4.22, 2.7.4.4 | WP_003795332.1 | -
thymidine:phosphate deoxy-alpha-D-ribosyltransferase | Thymidine + Phosphate <-> Thymine + deoxyribose-1-phosphate | cytosol | 2.4.2.2, 2.4.2.4 | WP_060565736.1 | -
5,10-Methylenetetrahydrofolate:dUMP C-methyltransferase | 5-10-Methylenetetrahydrofolate + dUMP -> dTMP + Dihydrofolate | cytosol | 2.1.1.45 | WP_060567632.1 | -
Thymidylate 5'-phosphohydrolase | dTMP + H2O -> Phosphate + Thymidine | cytosol | 3.1.3.35, 3.1.3.5 | WP_034463892.1 or WP_060565742.1 or WP_060566088.1 or WP_138134129.1 | -
ATP:dTMP phosphotransferase | ATP + H+ + dTMP <-> ADP + dTDP | cytosol | 2.7.4.12, 2.7.4.13, 2.7.4.9 | WP_060566234.1 | -
ATP:dTDP phosphotransferase | ATP + dTDP <-> ADP + TTP | cytosol | 2.7.4.6 | ndk [WP_003792595.1] | -
ATP:dCMP phosphotransferase | dCMP + ATP + H+ <-> ADP + dCDP | cytosol | 2.7.4.14, 2.7.4.25 | WP_060567308.1 | -
NADPH:oxidized-thioredoxin oxidoreductase | NADPH + H+ + trdox <-> NADP + trdrd | cytosol | 1.6.4.5, 1.8.1.9 | WP_060566067.1 | -
2'-Deoxyuridine 5'-triphosphate:oxydized-thioredoxin 2'-oxidoreductase | trdrd + CTP -> trdox + H2O + dCTP | cytosol | 1.17.4.2 | WP_060565937.1 | -
2'-Deoxyuridine 5'-triphosphate:oxydized-thioredoxin 2'-oxidoreductase | UTP + trdrd -> H2O + dUTP + trdox | cytosol | 1.17.4.2 | WP_060565937.1 | -
2'-Deoxyuridine 5'-diphosphate:oxidized-thioredoxin 2'-oxidoreductase | UDP + trdrd -> H2O + dUDP + trdox | cytosol | 1.17.4.1 | WP_060566132.1 and WP_060566148.1 and WP_060566149.1 | -
ATP:CDP phosphotransferase | ATP + CDP <-> ADP + CTP | cytosol | 2.7.4.6 | ndk [WP_003792595.1] | -
ATP:2'-deoxy-5-hydroxymethylcytidine-5'-diphosphate phosphotransferase | 2'-Deoxy-5-hydroxymethylcytidine-5'-diphosphate + ATP -> 2'-Deoxy-5-hydroxymethylcytidine-5'-triphosphate + ADP | cytosol | 2.7.4.6 | ndk [WP_003792595.1] | -
2'-Deoxycytidine 5'-monophosphate phosphohydrolase | H2O + dCMP -> Deoxycytidine + Phosphate | cytosol | 3.1.3.-, 3.1.3.5 | WP_034463892.1 or WP_060565742.1 or WP_060566088.1 or WP_138134129.1 | -
Deoxycytidine aminohydrolase | H2O + H+ + Deoxycytidine -> Deoxyuridine + NH3 | cytosol | 3.5.4.14, 3.5.4.5 | WP_060565737.1 | -
Orotidine-5'-phosphate:diphosphate phospho-alpha-D-ribosyl-transferase | PRPP + Orotate -> PPi + H+ + Orotidylic acid | cytosol | 2.4.2.10 | WP_060565836.1 | -
orotidine-5'-phosphate carboxy-lyase (UMP-forming) | Orotidylic acid + H+ -> UMP + CO2 | cytosol | 4.1.1.23 | WP_060567281.1 | -
(S)-Dihydroorotate amidohydrolase | H2O + S-Dihydroorotate <-> N-Carbamoyl-L-aspartate + H+ | cytosol | 3.5.2.3 | WP_060567278.1 | -
Cytidine-5'-monophosphate phosphohydrolase | H2O + CMP -> Cytidine + Phosphate | cytosol | 3.1.3.5, 3.1.3.91 | WP_034463892.1 or WP_060565742.1 or WP_060566088.1 or WP_138134129.1 | -
Cytidine aminohydrolase | H2O + H+ + Cytidine -> NH3 + Uridine | cytosol | 3.5.4.5 | WP_060565737.1 | -
hydrogen-carbonate:L-glutamine amido-ligase (ADP-forming, carbamate-phosphorylating) | H2O + 2 ATP + L-Glutamine + H2CO3 -> 2 ADP + Phosphate + L-Glutamate + 2 H+ + Carbamoylphosphate | cytosol | 6.3.5.5 | WP_060567280.1 and WP_060567279.1 | -
Carbamoyl-phosphate:L-aspartate carbamoyltransferase | Carbamoylphosphate + L-Aspartate -> Phosphate + H+ + N-Carbamoyl-L-aspartate | cytosol | 2.1.3.2 | WP_060567277.1 | -
ATP:UDP phosphotransferase | ATP + UDP <-> ADP + UTP | cytosol | 2.7.4.6 | ndk [WP_003792595.1] | -